Murein Recycling in an organism or community that the file does not name
Subsystem of AA4 (Toepfer-Lab/C7-maize-syncom), a genome-scale metabolic model of an organism or community that the file does not name. It holds 38 reactions and 47 genes.
The model file names no subsystems; reactions are grouped by the subsystem or pathway that their identifiers have in BiGG, VMH, KEGG or MetaCyc, so a group may be only a fragment of its pathway.

1. D-alanine-D-alanine dipeptidase (ALAALAD), EC 3.4.13.22
   D-Alanyl-D-alanine + H2O → 2 D-Alanine  (cytosol)
   Genes: WP_044858455.1

2. Murein D,D-endopeptidase (murein3px4p) (periplasm) (MDDEP2pp)
   H2O + Two disacharide linked murein units, tripeptide crosslinked tetrapeptide (A2pm->D-ala) (middle of chain) → Two linked disacharide tetrapeptide and tripeptide murein units (uncrosslinked, middle of chain)  (periplasm)
   Genes: WP_014169773.1 or WP_014170636.1 or WP_014170890.1 or WP_014170930.1 or WP_014171044.1 or WP_020885249.1 or WP_025202924.1

3. Murein lytic transglycosylase (murein4p3p) (periplasm) (MLTGY2pp)
   Two linked disacharide tetrapeptide and tripeptide murein units (uncrosslinked, middle of chain) → N-Acetyl-D-glucosamine(anhydrous)N-Acetylmuramyl-tripeptide + N-Acetyl-D-glucosamine(anhydrous)N-Acetylmuramyl-tetrapeptide  (periplasm)
   Genes: WP_014168738.1 or WP_014169578.1 or WP_014170571.1 or WP_020884847.1 or WP_025203253.1 or WP_025203388.1 or WP_079231428.1 or WP_079231713.1 or WP_079231771.1

4. N-Acetyl-D-glucosamine(anhydrous)N-Acetylmuramyl-tripeptide amidase (periplasm) (AGM3PApp)
   N-Acetyl-D-glucosamine(anhydrous)N-Acetylmuramyl-tripeptide + H2O → L-alanine-D-glutamate-meso-2,6-diaminoheptanedioate + N-Acetyl-D-glucosamine(anhydrous)N-Acetylmuramic acid  (periplasm)
   Genes: WP_014171098.1 or WP_020883787.1 or WP_063214273.1 or WP_079231237.1

5. Tripeptide (LalaDgluMdap) transport via ABC system (periplasm) (3PEPTabcpp)
   L-alanine-D-glutamate-meso-2,6-diaminoheptanedioate [periplasm] + ATP [cytosol] + H2O [cytosol] → L-alanine-D-glutamate-meso-2,6-diaminoheptanedioate [cytosol] + ADP [cytosol] + H+ [cytosol] + Phosphate [cytosol]
   Genes: (WP_014170933.1 and WP_014170934.1 and WP_032680583.1 and WP_040018007.1) or (WP_014170320.1 and WP_014170444.1 and WP_014170445.1 and WP_014170446.1 and WP_014170447.1) or (WP_014170444.1 and WP_014170445.1 and WP_014170446.1 and WP_014170447.1 and WP_020882381.1)

6. L-alanyl-gamma-D-glutamyl-meso-diaminopimelate hydrolase (LADGMDH)
   L-alanine-D-glutamate-meso-2,6-diaminoheptanedioate + H2O → Meso-2,6-Diaminoheptanedioate + L-alanine-D-glutamate  (cytosol)
   Genes: WP_020882474.1

7. L-alanyl-gamma-glutamate epimerase (ALAGLUE), EC 5.1.1.20
   L-alanine-D-glutamate ⇌ L-alanine-L-glutamate  (cytosol)
   Genes: WP_032678269.1

8. L-alanyl-gamma-L-glutamate peptidase (LALGP), EC 3.4.13.18
   L-alanine-L-glutamate + H2O → L-Alanine + L-Glutamate  (cytosol)
   Genes: WP_025205094.1 or WP_079231787.1

9. UDP-N-acetylmuramate:L-alanyl-gamma-D-glutamyl-meso-diaminopimelate ligase (UM3PL)
   L-alanine-D-glutamate-meso-2,6-diaminoheptanedioate + ATP + UDP-N-acetylmuramate → ADP + H+ + Phosphate + UDP-N-acetylmuramoyl-L-alanyl-D-gamma-glutamyl-meso-2,6-diaminopimelate  (cytosol)
   Genes: WP_014168372.1

10. GlcNAc-anhMurNAc transport in via proton symport (periplasm) (AGMt2pp)
   N-Acetyl-D-glucosamine(anhydrous)N-Acetylmuramic acid [periplasm] + H+ [periplasm] → N-Acetyl-D-glucosamine(anhydrous)N-Acetylmuramic acid [cytosol] + H+ [cytosol]
   Genes: WP_049022575.1

11. N-Acetyl-D-glucosamine(anhydrous)N-Acetylmuramyl beta -1,4-N-acetylglucosaminidase (AGMH)
   N-Acetyl-D-glucosamine(anhydrous)N-Acetylmuramic acid + H2O → N-Acetyl-D-glucosamine + 1,6-anhydrous-N-Acetylmuramate  (cytosol)
   Genes: WP_020884661.1

12. N-acetylglucosamine kinase (ACGAMK), EC 2.7.1.59
   N-Acetyl-D-glucosamine + ATP → N-Acetyl-D-glucosamine 6-phosphate + ADP + H+  (cytosol)
   Genes: WP_032681243.1

13. 1,6-anhydrous-N-Acetylmuramate kinase (ANHMK)
   1,6-anhydrous-N-Acetylmuramate + ATP + H2O → N-acetylmuramate 6-phosphate + ADP + H+  (cytosol)
   Genes: WP_079231116.1

14. GlcNAc-anhMurNAc tripeptide transport in via proton symport (periplasm) (AGM3Pt2pp)
   N-Acetyl-D-glucosamine(anhydrous)N-Acetylmuramyl-tripeptide [periplasm] + H+ [periplasm] → N-Acetyl-D-glucosamine(anhydrous)N-Acetylmuramyl-tripeptide [cytosol] + H+ [cytosol]
   Genes: WP_049022575.1

15. N-Acetyl-D-glucosamine(anhydrous)N-Acetylmuramyl-tripeptide amidase (AGM3PA)
   N-Acetyl-D-glucosamine(anhydrous)N-Acetylmuramyl-tripeptide + H2O → L-alanine-D-glutamate-meso-2,6-diaminoheptanedioate + N-Acetyl-D-glucosamine(anhydrous)N-Acetylmuramic acid  (cytosol)
   Genes: WP_079231407.1

16. N-Acetyl-D-glucosamine(anhydrous)N-Acetylmuramyl-tripeptide beta -1,4-N-acetylglucosaminidase (AGM3PH)
   N-Acetyl-D-glucosamine(anhydrous)N-Acetylmuramyl-tripeptide + H2O → N-Acetyl-D-glucosamine + 1,6-anhydrous-N-Acetylmuramyl-tripeptide  (cytosol)
   Genes: WP_020884661.1

17. Anhydrous-N-Acetylmuramyl-tripeptide amidase (AM3PA)
   1,6-anhydrous-N-Acetylmuramyl-tripeptide + H2O → L-alanine-D-glutamate-meso-2,6-diaminoheptanedioate + 1,6-anhydrous-N-Acetylmuramate  (cytosol)
   Genes: WP_079231407.1

18. N-Acetyl-D-glucosamine(anhydrous)N-Acetylmuramyl-tetrapeptide amidase (periplasm) (AGM4PApp)
   N-Acetyl-D-glucosamine(anhydrous)N-Acetylmuramyl-tetrapeptide + H2O → L-alanine-D-glutamate-meso-2,6-diaminoheptanedioate-D-alanine + N-Acetyl-D-glucosamine(anhydrous)N-Acetylmuramic acid  (periplasm)
   Genes: WP_014171098.1 or WP_020883787.1 or WP_063214273.1 or WP_079231237.1

19. Tetrapeptide L,D-carboxypeptidase (periplasm) (4PCPpp)
   L-alanine-D-glutamate-meso-2,6-diaminoheptanedioate-D-alanine + H2O → L-alanine-D-glutamate-meso-2,6-diaminoheptanedioate + D-Alanine  (periplasm)
   Genes: WP_014170930.1

20. Tetrapeptide (LalaDgluMdapDala) transport via ABC system (periplasm) (4PEPTabcpp)
   L-alanine-D-glutamate-meso-2,6-diaminoheptanedioate-D-alanine [periplasm] + ATP [cytosol] + H2O [cytosol] → L-alanine-D-glutamate-meso-2,6-diaminoheptanedioate-D-alanine [cytosol] + ADP [cytosol] + H+ [cytosol] + Phosphate [cytosol]
   Genes: (WP_014170444.1 and WP_014170445.1 and WP_014170446.1 and WP_014170447.1) or (WP_014170933.1 and WP_014170934.1 and WP_032680583.1 and WP_040018007.1) or (WP_014170444.1 and WP_014170445.1 and WP_014170446.1 and WP_014170447.1 and WP_020882381.1)

21. Tetrapeptide L,D-carboxypeptidase (4PCP)
   L-alanine-D-glutamate-meso-2,6-diaminoheptanedioate-D-alanine + H2O → L-alanine-D-glutamate-meso-2,6-diaminoheptanedioate + D-Alanine  (cytosol)
   Genes: WP_079230859.1

22. UDP-N-acetylmuramate:L-alanyl-gamma-D-glutamyl-meso-diaminopimelate-D-alanine ligase (UM4PL)
   L-alanine-D-glutamate-meso-2,6-diaminoheptanedioate-D-alanine + ATP + UDP-N-acetylmuramate → ADP + H+ + Phosphate + UDP-N-acetylmuramoyl-L-alanyl-D-gamma-glutamyl-meso-2,6-diaminopimelate-D-alanine  (cytosol)
   Genes: WP_014168372.1

23. UDP-N-acetylmuramoyl-L-alanyl-D-gamma-glutamyl-meso-2,6-diaminopimelate-D-alanine L,D-carboxypeptidase (UM4PCP)
   H2O + UDP-N-acetylmuramoyl-L-alanyl-D-gamma-glutamyl-meso-2,6-diaminopimelate-D-alanine → D-Alanine + UDP-N-acetylmuramoyl-L-alanyl-D-gamma-glutamyl-meso-2,6-diaminopimelate  (cytosol)
   Genes: WP_079230859.1

24. N-Acetyl-D-glucosamine(anhydrous)N-Acetylmuramyl-tetrapeptide L,D-carboxypeptidase (periplasmic) (AGM4PCPpp)
   N-Acetyl-D-glucosamine(anhydrous)N-Acetylmuramyl-tetrapeptide + H2O → D-Alanine + N-Acetyl-D-glucosamine(anhydrous)N-Acetylmuramyl-tripeptide  (periplasm)
   Genes: WP_014170930.1

25. GlcNAc-anhMurNAc tetrapeptide transport in via proton symport (periplasm) (AGM4Pt2pp)
   N-Acetyl-D-glucosamine(anhydrous)N-Acetylmuramyl-tetrapeptide [periplasm] + H+ [periplasm] → N-Acetyl-D-glucosamine(anhydrous)N-Acetylmuramyl-tetrapeptide [cytosol] + H+ [cytosol]
   Genes: WP_049022575.1

26. N-Acetyl-D-glucosamine(anhydrous)N-Acetylmuramyl-tetrapeptide amidase (AGM4PA)
   N-Acetyl-D-glucosamine(anhydrous)N-Acetylmuramyl-tetrapeptide + H2O → L-alanine-D-glutamate-meso-2,6-diaminoheptanedioate-D-alanine + N-Acetyl-D-glucosamine(anhydrous)N-Acetylmuramic acid  (cytosol)
   Genes: WP_079231407.1

27. N-Acetyl-D-glucosamine(anhydrous)N-Acetylmuramyl-tetrapeptide L,D-carboxypeptidase (AGM4PCP)
   N-Acetyl-D-glucosamine(anhydrous)N-Acetylmuramyl-tetrapeptide + H2O → D-Alanine + N-Acetyl-D-glucosamine(anhydrous)N-Acetylmuramyl-tripeptide  (cytosol)
   Genes: WP_079230859.1

28. N-Acetyl-D-glucosamine(anhydrous)N-Acetylmuramyl-tetrapeptide beta -1,4-N-acetylglucosaminidase (AGM4PH)
   N-Acetyl-D-glucosamine(anhydrous)N-Acetylmuramyl-tetrapeptide + H2O → N-Acetyl-D-glucosamine + 1,6-anhydrous-N-Acetylmuramyl-tetrapeptide  (cytosol)
   Genes: WP_020884661.1

29. Anhydrous-N-Acetylmuramyl-tetrapeptide amidase (AM4PA)
   1,6-anhydrous-N-Acetylmuramyl-tetrapeptide + H2O → L-alanine-D-glutamate-meso-2,6-diaminoheptanedioate-D-alanine + 1,6-anhydrous-N-Acetylmuramate  (cytosol)
   Genes: WP_079231407.1

30. Anhydrous-N-Acetylmuramyl-tetrapeptide L,D-carboxypeptidase (AM4PCP)
   1,6-anhydrous-N-Acetylmuramyl-tetrapeptide + H2O → D-Alanine + 1,6-anhydrous-N-Acetylmuramyl-tripeptide  (cytosol)
   Genes: WP_079230859.1

31. Murein D,D-endopeptidase (murein5px4p) (periplasm) (MDDEP3pp)
   H2O + Two disacharide linked murein units, pentapeptide crosslinked tetrapeptide (A2pm->D-ala) (middle of chain) → Two linked disacharide pentapeptide and tetrapeptide murein units (uncrosslinked, middle of chain)  (periplasm)
   Genes: WP_014169773.1 or WP_014170636.1 or WP_014170890.1 or WP_014170930.1 or WP_014171044.1 or WP_020885249.1 or WP_025202924.1

32. Murein D,D-endopeptidase (murein4px4px4p) (periplasm) (MDDEP4pp)
   H2O + Three disacharide linked murein units (tetrapeptide crosslinked tetrapeptide (A2pm->D-ala) & tetrapeptide corsslinked tetrapeptide (A2pm->D-ala)) (middle of chain) → Three disacharide linked murein units (tetrapeptide crosslinked tetrapeptide (A2pm->D-ala), one uncrosslinked tetrapaptide) (middle of chain)  (periplasm)
   Genes: WP_014169773.1 or WP_014170636.1 or WP_014170890.1 or WP_014170930.1 or WP_014171044.1 or WP_020885249.1 or WP_025202924.1

33. Murein lytic transglycosylase (murein4px4p4p) (periplasm) (MLTGY4pp)
   Three disacharide linked murein units (tetrapeptide crosslinked tetrapeptide (A2pm->D-ala), one uncrosslinked tetrapaptide) (middle of chain) → N-Acetyl-D-glucosamine(anhydrous)N-Acetylmuramyl-tetrapeptide + Two disacharide linked murein units, tetrapeptide corsslinked tetrapeptide (A2pm->D-ala) (middle of chain)  (periplasm)
   Genes: WP_014168738.1 or WP_014169578.1 or WP_014170571.1 or WP_020884847.1 or WP_025203253.1 or WP_025203388.1 or WP_079231428.1 or WP_079231713.1 or WP_079231771.1

34. Murein D,D-endopeptidase (murein4px4p) (periplasm) (MDDEP1pp)
   H2O + Two disacharide linked murein units, tetrapeptide corsslinked tetrapeptide (A2pm->D-ala) (middle of chain) → Two linked disacharide tetrapeptide murein units (uncrosslinked, middle of chain)  (periplasm)
   Genes: WP_014169773.1 or WP_014170636.1 or WP_014170890.1 or WP_014170930.1 or WP_014171044.1 or WP_020885249.1 or WP_025202924.1

35. Murein lytic transglycosylase (murein4p4p) (periplasm) (MLTGY1pp)
   Two linked disacharide tetrapeptide murein units (uncrosslinked, middle of chain) → 2 N-Acetyl-D-glucosamine(anhydrous)N-Acetylmuramyl-tetrapeptide  (periplasm)
   Genes: WP_014168738.1 or WP_014169578.1 or WP_014170571.1 or WP_020884847.1 or WP_025203253.1 or WP_025203388.1 or WP_079231428.1 or WP_079231713.1 or WP_079231771.1

36. Murein L,D-endopeptidase (murein3px3p) (periplasm) (MLDEP1pp)
   H2O + Two disacharide linked murein units, tripeptide crosslinked tripeptide (A2pm->A2pm) (middle of chain) → Two linked disacharide tripeptide murein units (uncrosslinked, middle of chain)  (periplasm)
   Genes: WP_014171044.1 or WP_020883065.1 or WP_020883821.1 or WP_025206449.1 or WP_049023373.1 or WP_079231150.1

37. Murein lytic transglycosylase (murein3p3p) (periplasm) (MLTGY3pp)
   Two linked disacharide tripeptide murein units (uncrosslinked, middle of chain) → 2 N-Acetyl-D-glucosamine(anhydrous)N-Acetylmuramyl-tripeptide  (periplasm)
   Genes: WP_014168738.1 or WP_014169578.1 or WP_014170571.1 or WP_020884847.1 or WP_025203253.1 or WP_025203388.1 or WP_079231428.1 or WP_079231713.1 or WP_079231771.1

38. Murein L,D-endopeptidase (murein5px3p) (periplasm) (MLDEP2pp)
   H2O + Two disacharide linked murein units, pentapeptide corsslinked tripeptide (A2pm->A2pm) (middle of chain) → Two linked disacharide pentapeptide and tripeptide murein units (uncrosslinked, middle of chain)  (periplasm)
   Genes: WP_014171044.1 or WP_020883065.1 or WP_020883821.1 or WP_025206449.1 or WP_049023373.1 or WP_079231150.1

Genes: WP_014170933.1, WP_014170934.1, WP_032680583.1, WP_040018007.1, WP_014170320.1, WP_014170444.1, WP_014170445.1, WP_014170446.1, WP_014170447.1, WP_020882381.1, WP_079230859.1, WP_014170930.1, WP_032681243.1, WP_079231407.1, WP_014171098.1, WP_020883787.1, WP_063214273.1, WP_079231237.1, WP_020884661.1, WP_049022575.1, WP_044858455.1, WP_032678269.1, WP_079231116.1, WP_020882474.1, WP_025205094.1, WP_079231787.1, WP_014169773.1, WP_014170636.1, WP_014170890.1, WP_014171044.1, WP_020885249.1, WP_025202924.1, WP_020883065.1, WP_020883821.1, WP_025206449.1, WP_049023373.1, WP_079231150.1, WP_014168738.1, WP_014169578.1, WP_014170571.1, WP_020884847.1, WP_025203253.1, WP_025203388.1, WP_079231428.1, WP_079231713.1, WP_079231771.1, WP_014168372.1